model (segrelab/GEM-hot1a3): Transport, Vacuolar
Organism: an organism or community that the file does not name
3 reactions and 2 genes.
The model file names no subsystems; reactions are grouped by the subsystem or pathway that their identifiers have in BiGG, VMH, KEGG or MetaCyc, so a group may be only a fragment of its pathway.

1. Inorganic phosphate transporter, EC 2.A.20.-.-
   Phosphate [cytosol] + H+ [cytosol] → Phosphate [extracellular space] + H+ [extracellular space]
   Genes: ACZ81_RS04045

2. L-lysine transport out via proton antiport reversible
   L-Lysine [cytosol] + H+ [extracellular space] → L-Lysine [extracellular space] + H+ [cytosol]
   Genes: ACZ81_RS11490

3. CO2 transporter via diffusion
   CO2 [extracellular space] ⇌ CO2 [cytosol]